# Carbon metabolism - Actinomarinicola tropica
KEGG pathway atq01200
Organism: Actinomarinicola tropica (Prokaryotes > Bacteria > Actinomycetota > Actinomarinicola)
Projected from a reference pathway through KEGG orthologs, so not all of it need apply to this organism.
Class: Pathway map

Carbon metabolism is the most basic aspect of life. This map presents an overall view of central carbon metabolism, where the number of carbons is shown for each compound denoted by a circle, excluding a cofactor (CoA, CoM, THF, or THMPT) that is replaced by an asterisk. The map contains carbon utilization pathways of glycolysis (map00010), pentose phosphate pathway (map00030), and citrate cycle (map00020), and six known carbon fixation pathways (map00710 and map00720) as well as some pathways of methane metabolism (map00680). The six carbon fixation pathways are: (1) reductive pentose phosphate cycle (Calvin cycle) in plants and cyanobacteria that perform oxygenic photosynthesis, (2) reductive citrate cycle in photosynthetic green sulfur bacteria and some chemolithoautotrophs, (3) 3-hydroxypropionate bi-cycle in photosynthetic green nonsulfur bacteria, two variants of 4-hydroxybutyrate pathways in Crenarchaeota called (4) hydroxypropionate-hydroxybutyrate cycle and (5) dicarboxylate-hydroxybutyrate cycle, and (6) reductive acetyl-CoA pathway in methanogenic bacteria.

Pentose phosphate pathway (Pentose phosphate cycle) (module M00004, complete in this genome):
1. beta-D-Glucose 6-phosphate => D-Glucono-1,5-lactone 6-phosphate. beta-D-Glucose 6-phosphate + NADP+ <=> D-Glucono-1,5-lactone 6-phosphate + NADPH + H+ (R02736, EC 1.1.1.363, 1.1.1.49). Catalysed by glucose-6-phosphate 1-dehydrogenase: zwf (GH723_04780). Alternatively: beta-D-Glucose 6-phosphate + NAD+ <=> D-Glucono-1,5-lactone 6-phosphate + NADH + H+ (R10907, EC 1.1.1.363). Catalysed by glucose-6-phosphate 1-dehydrogenase: zwf.
2. D-Glucono-1,5-lactone 6-phosphate => 6-Phospho-D-gluconate. D-Glucono-1,5-lactone 6-phosphate + H2O <=> 6-Phospho-D-gluconate (R02035, EC 3.1.1.31). Catalysed by 6-phosphogluconolactonase: pgl (GH723_09550).
3. 6-Phospho-D-gluconate => D-Ribulose 5-phosphate. 6-Phospho-D-gluconate + NADP+ <=> D-Ribulose 5-phosphate + CO2 + NADPH + H+ (R01528, EC 1.1.1.44). Catalysed by 6-phosphogluconate dehydrogenase: gnd (GH723_04785). Alternatively: 6-Phospho-D-gluconate + NAD+ <=> D-Ribulose 5-phosphate + CO2 + NADH + H+ (R10221, EC 1.1.1.343). Catalysed by 6-phosphogluconate dehydrogenase: gnd.
4. D-Ribulose 5-phosphate <=> D-Xylulose 5-phosphate (R01529, EC 5.1.3.1). Catalysed by ribulose-phosphate 3-epimerase: rpe (GH723_11950).
5. From the product of step 3: D-Ribulose 5-phosphate <=> D-Ribose 5-phosphate. D-Ribose 5-phosphate <=> D-Ribulose 5-phosphate (R01056, EC 5.3.1.6). Catalysed by ribose 5-phosphate isomerase B: rpiB (GH723_05435), GH723_06275.
6. D-Ribose 5-phosphate + D-Xylulose 5-phosphate <=> Sedoheptulose 7-phosphate + D-Glyceraldehyde 3-phosphate. Sedoheptulose 7-phosphate + D-Glyceraldehyde 3-phosphate <=> D-Ribose 5-phosphate + D-Xylulose 5-phosphate (R01641, EC 2.2.1.1). Catalysed by transketolase: tkt (GH723_09540).
7. Sedoheptulose 7-phosphate + D-Glyceraldehyde 3-phosphate <=> D-Erythrose 4-phosphate + D-Fructose 6-phosphate (R08575, EC 2.2.1.2). Catalysed by transaldolase: tal (GH723_09545).
8. D-Erythrose 4-phosphate + D-Xylulose 5-phosphate <=> D-Fructose 6-phosphate + D-Glyceraldehyde 3-phosphate. D-Fructose 6-phosphate + D-Glyceraldehyde 3-phosphate <=> D-Erythrose 4-phosphate + D-Xylulose 5-phosphate (R01067, EC 2.2.1.1). Catalysed by transketolase: tkt.
9. D-Fructose 6-phosphate <=> alpha-D-Glucose 6-phosphate. alpha-D-Glucose 6-phosphate <=> D-Fructose 6-phosphate (R13199, EC 5.3.1.9). Catalysed by glucose-6-phosphate isomerase: GH723_14375; glucose/mannose-6-phosphate isomerase: GH723_12220.
10. alpha-D-Glucose 6-phosphate <=> beta-D-Glucose 6-phosphate (R02739, EC 5.3.1.9). Catalysed by glucose-6-phosphate isomerase: GH723_14375; glucose/mannose-6-phosphate isomerase: GH723_12220.

Glycolysis (Embden-Meyerhof pathway), glucose => pyruvate (module M00001, complete in this genome):
1. alpha-D-Glucose => alpha-D-Glucose 6-phosphate. ATP + alpha-D-Glucose <=> ADP + alpha-D-Glucose 6-phosphate (R01786, EC 2.7.1.2). Catalysed by glucokinase: GH723_01915, GH723_10885, GH723_10975.
2. alpha-D-Glucose 6-phosphate <=> D-Fructose 6-phosphate. Reaction R13199 (GH723_14375, GH723_12220), as in step 9 of module M00004.
3. D-Fructose 6-phosphate => D-Fructose 1,6-bisphosphate. ATP + D-Fructose 6-phosphate <=> ADP + D-Fructose 1,6-bisphosphate (R00756, EC 2.7.1.11). Catalysed by ATP-dependent phosphofructokinase / diphosphate-dependent phosphofructokinase: GH723_10950.
4. D-Fructose 1,6-bisphosphate <=> Glycerone phosphate + D-Glyceraldehyde 3-phosphate (R01068, EC 4.1.2.13). Catalysed by fructose-bisphosphate aldolase, class I: GH723_14035.
5. Glycerone phosphate <=> D-Glyceraldehyde 3-phosphate. D-Glyceraldehyde 3-phosphate <=> Glycerone phosphate (R01015, EC 5.3.1.1). Catalysed by triosephosphate isomerase (TIM): GH723_10285.
6. D-Glyceraldehyde 3-phosphate <=> 3-Phospho-D-glyceroyl phosphate. D-Glyceraldehyde 3-phosphate + Orthophosphate + NAD+ <=> 3-Phospho-D-glyceroyl phosphate + NADH + H+ (R01061, EC 1.2.1.12, 1.2.1.59). Catalysed by glyceraldehyde 3-phosphate dehydrogenase (phosphorylating): gap (GH723_10295); glyceraldehyde-3-phosphate dehydrogenase (NAD(P)+) (phosphorylating): GH723_02740, GH723_03070, GH723_14930. Alternatively: D-Glyceraldehyde 3-phosphate + Orthophosphate + NADP+ <=> 3-Phospho-D-glyceroyl phosphate + NADPH + H+ (R01063, EC 1.2.1.59). Catalysed by glyceraldehyde-3-phosphate dehydrogenase (NAD(P)+) (phosphorylating): GH723_02740, GH723_03070, GH723_14930.
7. 3-Phospho-D-glyceroyl phosphate <=> 3-Phospho-D-glycerate. ATP + 3-Phospho-D-glycerate <=> ADP + 3-Phospho-D-glyceroyl phosphate (R01512, EC 2.7.2.3). Catalysed by phosphoglycerate kinase: pgk (GH723_10290).
8. 3-Phospho-D-glycerate <=> 2-Phospho-D-glycerate. 2-Phospho-D-glycerate <=> 3-Phospho-D-glycerate (R01518, EC 5.4.2.11). Catalysed by 2,3-bisphosphoglycerate-dependent phosphoglycerate mutase: GH723_17665; 2,3-bisphosphoglycerate-dependent phosphoglycerate mutase: GH723_09290.
9. 2-Phospho-D-glycerate <=> Phosphoenolpyruvate. 2-Phospho-D-glycerate <=> Phosphoenolpyruvate + H2O (R00658, EC 4.2.1.11). Catalysed by enolase 1/2/3: GH723_13205.
10. Phosphoenolpyruvate => Pyruvate. ATP + Pyruvate <=> ADP + Phosphoenolpyruvate (R00200, EC 2.7.1.40). Catalysed by pyruvate kinase: pyk (GH723_09645).

Citrate cycle (TCA cycle, Krebs cycle) (module M00009, complete in this genome):
1. Acetyl-CoA + Oxaloacetate <=> Citrate. Citrate + CoA <=> Acetyl-CoA + H2O + Oxaloacetate (R00351, EC 2.3.3.1). Catalysed by citrate synthase: GH723_08240, GH723_16775, GH723_16780.
2. Citrate => Isocitrate. Citrate <=> cis-Aconitate + H2O (R01325, EC 4.2.1.3). Catalysed by aconitate hydratase A / 2-methylisocitrate dehydratase: acnA (GH723_03760), GH723_08280. Then: Isocitrate <=> cis-Aconitate + H2O (R01900, EC 4.2.1.3). Catalysed by aconitate hydratase A / 2-methylisocitrate dehydratase: acnA, GH723_08280. Alternatively: Citrate <=> Isocitrate (R01324, EC 4.2.1.3). Catalysed by aconitate hydratase A / 2-methylisocitrate dehydratase: acnA, GH723_08280.
3. Isocitrate => 2-Oxoglutarate. Isocitrate + NADP+ <=> Oxalosuccinate + NADPH + H+ (R01899, EC 1.1.1.42). Catalysed by isocitrate dehydrogenase: GH723_01785. Then: Oxalosuccinate <=> 2-Oxoglutarate + CO2 (R00268, EC 1.1.1.42). Catalysed by isocitrate dehydrogenase: GH723_01785. Alternatively: Isocitrate + NADP+ <=> 2-Oxoglutarate + CO2 + NADPH + H+ (R00267, EC 1.1.1.42). Catalysed by isocitrate dehydrogenase: GH723_01785.
4. 2-Oxoglutarate + Enzyme N6-(lipoyl)lysine => [Dihydrolipoyllysine-residue succinyltransferase] S-succinyldihydrolipoyllysine. 2-Oxoglutarate + Thiamin diphosphate <=> 3-Carboxy-1-hydroxypropyl-ThPP + CO2 (R00621, EC 1.2.4.2). Catalysed by multifunctional 2-oxoglutarate metabolism enzyme: GH723_06580. Then: 3-Carboxy-1-hydroxypropyl-ThPP + Enzyme N6-(lipoyl)lysine <=> [Dihydrolipoyllysine-residue succinyltransferase] S-succinyldihydrolipoyllysine + Thiamin diphosphate (R03316, EC 1.2.4.2). Catalysed by multifunctional 2-oxoglutarate metabolism enzyme: GH723_06580. Alternatively: 2-Oxoglutarate + Enzyme N6-(lipoyl)lysine <=> [Dihydrolipoyllysine-residue succinyltransferase] S-succinyldihydrolipoyllysine + CO2 (R01700, EC 1.2.4.2). Catalysed by multifunctional 2-oxoglutarate metabolism enzyme: GH723_06580.
5. [Dihydrolipoyllysine-residue succinyltransferase] S-succinyldihydrolipoyllysine => Succinyl-CoA + Enzyme N6-(dihydrolipoyl)lysine. Succinyl-CoA + Enzyme N6-(dihydrolipoyl)lysine <=> CoA + [Dihydrolipoyllysine-residue succinyltransferase] S-succinyldihydrolipoyllysine (R02570, EC 2.3.1.61). Catalysed by multifunctional 2-oxoglutarate metabolism enzyme: GH723_06580.
6. Enzyme N6-(dihydrolipoyl)lysine => Enzyme N6-(lipoyl)lysine. Enzyme N6-(dihydrolipoyl)lysine + NAD+ <=> Enzyme N6-(lipoyl)lysine + NADH + H+ (R07618, EC 1.8.1.4). Catalysed by dihydrolipoyl dehydrogenase: lpdA (GH723_12625).
  Alternative to steps 4-5: 2-Oxoglutarate <=> Succinyl-CoA. 2 Reduced ferredoxin + Succinyl-CoA + CO2 + 2 H+ <=> 2 Oxidized ferredoxin + 2-Oxoglutarate + CoA (R01197, EC 1.2.7.11, 1.2.7.3). Catalysed by 2-oxoglutarate/2-oxoacid ferredoxin oxidoreductase subunit alpha: GH723_08990; 2-oxoglutarate/2-oxoacid ferredoxin oxidoreductase subunit beta: GH723_08995.
7. Succinyl-CoA <=> Succinate. ATP + Succinate + CoA <=> ADP + Orthophosphate + Succinyl-CoA (R00405, EC 6.2.1.5). Catalysed by succinyl-CoA synthetase alpha subunit: sucD (GH723_01730); succinyl-CoA synthetase beta subunit: sucC (GH723_01725).
8. Succinate <=> Fumarate. Quinone + Succinate <=> Hydroquinone + Fumarate (R02164, EC 1.3.5.1). Catalysed by succinate dehydrogenase flavoprotein subunit: sdhA (GH723_01855); succinate dehydrogenase iron-sulfur subunit: GH723_01850; succinate dehydrogenase cytochrome b subunit: GH723_01860.
9. Fumarate <=> (S)-Malate. (S)-Malate <=> Fumarate + H2O (R01082, EC 4.2.1.2). Catalysed by fumarate hydratase, class I: GH723_12995; fumarate hydratase, class II: GH723_12980.
10. (S)-Malate <=> Oxaloacetate. (S)-Malate + NAD+ <=> Oxaloacetate + NADH + H+ (R00342, EC 1.1.1.37). Catalysed by malate dehydrogenase: GH723_01815.

Glycine cleavage system (module M00621, complete in this genome):
1. Glycine + Lipoylprotein <=> [Protein]-S8-aminomethyldihydrolipoyllysine + CO2 (R03425, EC 1.4.4.2). Catalysed by glycine cleavage system P protein (glycine dehydrogenase): gcvP (GH723_14475).
2. [Protein]-S8-aminomethyldihydrolipoyllysine + Tetrahydrofolate <=> Dihydrolipoylprotein + 5,10-Methylenetetrahydrofolate + Ammonia (R04125, EC 2.1.2.10). Catalysed by glycine cleavage system T protein (aminomethyltransferase): gcvT (GH723_14480).
3. Dihydrolipoylprotein => Lipoylprotein. Dihydrolipoylprotein + NAD+ <=> Lipoylprotein + NADH + H+ (R03815, EC 1.8.1.4). Catalysed by dihydrolipoyl dehydrogenase: lpdA.
4. From the substrate of step 2: Glycine + Tetrahydrofolate => Ammonia + 5,10-Methylenetetrahydrofolate. Glycine + Tetrahydrofolate + NAD+ <=> 5,10-Methylenetetrahydrofolate + Ammonia + CO2 + NADH + H+ (R01221, EC 1.4.1.27). Catalysed by glycine cleavage system P protein (glycine dehydrogenase): gcvP; dihydrolipoyl dehydrogenase: lpdA; glycine cleavage system T protein (aminomethyltransferase): gcvT; glycine cleavage system H protein: gcvH (GH723_09200).

Serine biosynthesis, glycerate-3P => serine (module M00020, complete in this genome):
1. 3-Phospho-D-glycerate => 3-Phosphonooxypyruvate. 3-Phospho-D-glycerate + NAD+ <=> 3-Phosphonooxypyruvate + NADH + H+ (R01513, EC 1.1.1.95). Catalysed by D-3-phosphoglycerate dehydrogenase / 2-oxoglutarate reductase: GH723_05940.
2. 3-Phosphonooxypyruvate => O-Phospho-L-serine. O-Phospho-L-serine + 2-Oxoglutarate <=> 3-Phosphonooxypyruvate + L-Glutamate (R04173, EC 2.6.1.52). Catalysed by phosphoserine aminotransferase: GH723_05925.
3. O-Phospho-L-serine => L-Serine. O-Phospho-L-serine + H2O <=> L-Serine + Orthophosphate (R00582, EC 3.1.3.3). Catalysed by phosphoserine / homoserine phosphotransferase: thrH (GH723_07775).

Pyruvate oxidation, pyruvate => acetyl-CoA (module M00307, complete in this genome):
1. Pyruvate + Thiamin diphosphate => 2-(alpha-Hydroxyethyl)thiamine diphosphate. Pyruvate + Thiamin diphosphate <=> 2-(alpha-Hydroxyethyl)thiamine diphosphate + CO2 (R00014, EC 1.2.4.1). Catalysed by pyruvate dehydrogenase E1 component: aceE (GH723_12725).
2. 2-(alpha-Hydroxyethyl)thiamine diphosphate + Enzyme N6-(lipoyl)lysine <=> [Dihydrolipoyllysine-residue acetyltransferase] S-acetyldihydrolipoyllysine + Thiamin diphosphate (R03270, EC 1.2.4.1). Catalysed by pyruvate dehydrogenase E1 component: aceE.
3. [Dihydrolipoyllysine-residue acetyltransferase] S-acetyldihydrolipoyllysine => Acetyl-CoA + Enzyme N6-(dihydrolipoyl)lysine. Acetyl-CoA + Enzyme N6-(dihydrolipoyl)lysine <=> CoA + [Dihydrolipoyllysine-residue acetyltransferase] S-acetyldihydrolipoyllysine (R02569, EC 2.3.1.12). Catalysed by pyruvate dehydrogenase E2 component (dihydrolipoyllysine-residue acetyltransferase): GH723_12620.
  Alternative to steps 1-3: Pyruvate => Acetyl-CoA. Pyruvate + CoA + NAD+ <=> Acetyl-CoA + CO2 + NADH + H+ (R00209, EC 1.2.1.104). Catalysed by pyruvate dehydrogenase E1 component: aceE; dihydrolipoyl dehydrogenase: lpdA; pyruvate dehydrogenase E2 component (dihydrolipoyllysine-residue acetyltransferase): GH723_12620. Alternatively: 2 Reduced ferredoxin + Acetyl-CoA + CO2 + 2 H+ <=> 2 Oxidized ferredoxin + Pyruvate + CoA (R01196, EC 1.2.7.1, 1.2.7.11). Catalysed by 2-oxoglutarate/2-oxoacid ferredoxin oxidoreductase subunit alpha: GH723_08990; 2-oxoglutarate/2-oxoacid ferredoxin oxidoreductase subunit beta: GH723_08995; pyruvate-ferredoxin/flavodoxin oxidoreductase: nifJ (GH723_11480). Alternatively: Pyruvate + CoA + Oxidized flavodoxin <=> Acetyl-CoA + CO2 + Reduced flavodoxin (R10866, EC 1.2.8.1). Catalysed by pyruvate-ferredoxin/flavodoxin oxidoreductase: nifJ.
4. Enzyme N6-(dihydrolipoyl)lysine => Enzyme N6-(lipoyl)lysine. Reaction R07618 (lpdA), as in step 6 of module M00009.

Reductive pentose phosphate cycle (Calvin cycle) (module M00165, partly present):
1. CO2 + D-Ribulose 1,5-bisphosphate => 3-Phospho-D-glycerate. Reaction R00024. No gene is listed for this step.
2. 3-Phospho-D-glycerate <=> 3-Phospho-D-glyceroyl phosphate. Reaction R01512 (pgk), as in step 7 of module M00001.
3. 3-Phospho-D-glyceroyl phosphate <=> D-Glyceraldehyde 3-phosphate. Reaction R01061 (gap, GH723_02740, GH723_03070, GH723_14930), as in step 6 of module M00001. Alternatively: Reaction R01063 (GH723_02740, GH723_03070, GH723_14930), as in step 6 of module M00001.
4. D-Glyceraldehyde 3-phosphate <=> Glycerone phosphate. Reaction R01015 (GH723_10285), as in step 5 of module M00001.
5. D-Glyceraldehyde 3-phosphate + Glycerone phosphate <=> D-Fructose 1,6-bisphosphate. Reaction R01068 (GH723_14035), as in step 4 of module M00001.
6. D-Fructose 1,6-bisphosphate => D-Fructose 6-phosphate. D-Fructose 1,6-bisphosphate + H2O <=> D-Fructose 6-phosphate + Orthophosphate (R00762, EC 3.1.3.11). Catalysed by fructose-1,6-bisphosphatase II: glpX (GH723_05525).
7. D-Fructose 6-phosphate + D-Glyceraldehyde 3-phosphate <=> D-Erythrose 4-phosphate + D-Xylulose 5-phosphate. Reaction R01067 (tkt), as in step 8 of module M00004.
8. D-Erythrose 4-phosphate + Glycerone phosphate => Sedoheptulose 1,7-bisphosphate. Sedoheptulose 1,7-bisphosphate <=> Glycerone phosphate + D-Erythrose 4-phosphate (R01829, EC 4.1.2.13). Catalysed by fructose-bisphosphate aldolase, class I: GH723_14035.
9. From the product of step 7: D-Erythrose 4-phosphate + D-Fructose 6-phosphate <=> Sedoheptulose 7-phosphate + D-Glyceraldehyde 3-phosphate. Reaction R08575 (tal), as in step 7 of module M00004.
10. From the product of step 8: Sedoheptulose 1,7-bisphosphate => Sedoheptulose 7-phosphate. Reaction R01845. No gene is listed for this step.
11. Sedoheptulose 7-phosphate + D-Glyceraldehyde 3-phosphate <=> D-Ribose 5-phosphate + D-Xylulose 5-phosphate. Reaction R01641 (tkt), as in step 6 of module M00004.
12. D-Ribose 5-phosphate <=> D-Ribulose 5-phosphate. Reaction R01056 (rpiB, GH723_06275), as in step 5 of module M00004.
13. From the product of step 11: D-Xylulose 5-phosphate <=> D-Ribulose 5-phosphate. Reaction R01529 (rpe), as in step 4 of module M00004.
14. D-Ribulose 5-phosphate => D-Ribulose 1,5-bisphosphate. Reaction R01523. No gene is listed for this step.

Ethylmalonyl pathway (module M00373, partly present):
1. Acetyl-CoA <=> Acetoacetyl-CoA. 2 Acetyl-CoA <=> CoA + Acetoacetyl-CoA (R00238, EC 2.3.1.16, 2.3.1.9). Catalysed by acetyl-CoA C-acetyltransferase: GH723_00420, GH723_02205, GH723_05430, GH723_06435, GH723_15700, GH723_16635, GH723_16965.
2. Acetoacetyl-CoA <=> (R)-3-Hydroxybutanoyl-CoA. Reaction R01977. No gene is listed for this step.
3. (R)-3-Hydroxybutanoyl-CoA <=> Crotonoyl-CoA. Reaction R03027. No gene is listed for this step.
4. Crotonoyl-CoA => (2S)-Ethylmalonyl-CoA. Reaction R09291. No gene is listed for this step.
5. (2S)-Ethylmalonyl-CoA <=> (2R)-Ethylmalonyl-CoA (R09979, EC 5.1.99.1). Catalysed by methylmalonyl-CoA/ethylmalonyl-CoA epimerase: mce (GH723_16620).
6. (2R)-Ethylmalonyl-CoA <=> (2S)-Methylsuccinyl-CoA (R09292, EC 5.4.99.63). Catalysed by ethylmalonyl-CoA mutase: GH723_16475.
7. (2S)-Methylsuccinyl-CoA => 2-Methylfumaryl-CoA. (2S)-Methylsuccinyl-CoA + Electron-transferring flavoprotein <=> 2-Methylfumaryl-CoA + Reduced electron-transferring flavoprotein (R09293, EC 1.3.8.12). Catalysed by (2S)-methylsuccinyl-CoA dehydrogenase: GH723_12935.
8. 2-Methylfumaryl-CoA <=> L-erythro-3-Methylmalyl-CoA. L-erythro-3-Methylmalyl-CoA <=> 2-Methylfumaryl-CoA + H2O (R05076, EC 4.2.1.148). Catalysed by 2-methylfumaryl-CoA hydratase: GH723_14180.
9. L-erythro-3-Methylmalyl-CoA <=> Propanoyl-CoA + Glyoxylate. Propanoyl-CoA + Glyoxylate <=> L-erythro-3-Methylmalyl-CoA (R00934, EC 4.1.3.24). Catalysed by malyl-CoA/(S)-citramalyl-CoA lyase: GH723_12970.
10. Glyoxylate <=> L-Malyl-CoA. L-Malyl-CoA <=> Acetyl-CoA + Glyoxylate (R00473, EC 4.1.3.24). Catalysed by malyl-CoA/(S)-citramalyl-CoA lyase: GH723_12970.
11. L-Malyl-CoA => (S)-Malate. Reaction R10612. No gene is listed for this step.
12. From the product of step 9: Propanoyl-CoA => (S)-Methylmalonyl-CoA. ATP + Propanoyl-CoA + HCO3- <=> ADP + Orthophosphate + (S)-Methylmalonyl-CoA (R01859, EC 6.4.1.3). Catalysed by acetyl-CoA/propionyl-CoA/long-chain acyl-CoA carboxylase, biotin carboxylase, biotin carboxyl carrier protein: GH723_12385.
13. (S)-Methylmalonyl-CoA => (R)-Methylmalonyl-CoA. (R)-Methylmalonyl-CoA <=> (S)-Methylmalonyl-CoA (R02765, EC 5.1.99.1). Catalysed by methylmalonyl-CoA/ethylmalonyl-CoA epimerase: mce.
14. (R)-Methylmalonyl-CoA <=> Succinyl-CoA (R00833, EC 5.4.99.2). Catalysed by methylmalonyl-CoA mutase: scpA (GH723_12415); methylmalonyl-CoA mutase, N-terminal domain: GH723_17345; methylmalonyl-CoA mutase, C-terminal domain: GH723_17340.

Reductive citrate cycle (Arnon-Buchanan cycle) (module M00173, partly present):
1. Acetyl-CoA <=> Pyruvate. Reaction R01196 (GH723_08990, GH723_08995, nifJ), as in the alternative to steps 1-3 of module M00307. Alternatively: Reaction R10866 (nifJ), as in the alternative to steps 1-3 of module M00307.
2. Pyruvate => Phosphoenolpyruvate. ATP + Pyruvate + Orthophosphate <=> AMP + Phosphoenolpyruvate + Diphosphate (R00206, EC 2.7.9.1). Catalysed by pyruvate, orthophosphate dikinase: GH723_11260.
3. Phosphoenolpyruvate => Oxaloacetate. Orthophosphate + Oxaloacetate <=> H2O + Phosphoenolpyruvate + CO2 (R00345, EC 4.1.1.31). Catalysed by phosphoenolpyruvate carboxylase: GH723_03870.
4. Oxaloacetate <=> (S)-Malate. Reaction R00342 (GH723_01815), as in step 10 of module M00009.
5. (S)-Malate <=> Fumarate. Reaction R01082 (GH723_12995, GH723_12980), as in step 9 of module M00009.
6. Fumarate <=> Succinate. Reaction R02164 (sdhA, GH723_01850, GH723_01860), as in step 8 of module M00009.
7. Succinate <=> Succinyl-CoA. Reaction R00405 (sucD, sucC), as in step 7 of module M00009.
8. Succinyl-CoA <=> 2-Oxoglutarate. Reaction R01197 (GH723_08990, GH723_08995), as in the alternative to steps 4-5 of module M00009.
9. 2-Oxoglutarate <=> Isocitrate. Reaction R00267 (GH723_01785), as in step 3 of module M00009.
10. Isocitrate => cis-Aconitate. Reaction R01900 (acnA, GH723_08280), as in step 2 of module M00009.
11. cis-Aconitate => Citrate. Reaction R01325 (acnA, GH723_08280), as in step 2 of module M00009.
12. Citrate => (3S)-Citryl-CoA. Reaction R01322. No gene is listed for this step.
13. (3S)-Citryl-CoA => Oxaloacetate + Acetyl-CoA. Reaction R00354. No gene is listed for this step.

Formaldehyde assimilation, serine pathway (module M00346, partly present):
1. Glycine => L-Serine. 5,10-Methylenetetrahydrofolate + Glycine + H2O <=> Tetrahydrofolate + L-Serine (R00945, EC 2.1.2.1). Catalysed by glycine hydroxymethyltransferase: GH723_05440.
2. L-Serine => Hydroxypyruvate. L-Serine + Glyoxylate <=> Hydroxypyruvate + Glycine (R00588, EC 2.6.1.45). Catalysed by alanine-glyoxylate transaminase / serine-glyoxylate transaminase / serine-pyruvate transaminase: GH723_13145.
3. Hydroxypyruvate => D-Glycerate. Reaction R01388. No gene is listed for this step.
4. D-Glycerate => 2-Phospho-D-glycerate. Reaction R08572. No gene is listed for this step.
5. 2-Phospho-D-glycerate <=> Phosphoenolpyruvate. Reaction R00658 (GH723_13205), as in step 9 of module M00001.
6. Phosphoenolpyruvate => Oxaloacetate. Reaction R00345 (GH723_03870), as in step 3 of module M00173.
7. Oxaloacetate <=> (S)-Malate. Reaction R00342 (GH723_01815), as in step 10 of module M00009.
8. (S)-Malate => L-Malyl-CoA. Reaction R01256. No gene is listed for this step.
9. L-Malyl-CoA <=> Glyoxylate. Reaction R00473 (GH723_12970), as in step 10 of module M00373.
10. Glyoxylate => Glycine. Reaction R00588 (GH723_13145), as in step 2 of module M00346.

Photorespiration (module M00532, partly present):
1. D-Ribulose 1,5-bisphosphate => 2-Phosphoglycolate + 3-Phospho-D-glycerate. Reaction R03140. No gene is listed for this step.
2. 2-Phosphoglycolate => Glycolate. Reaction R01334. No gene is listed for this step.
3. Glycolate + Oxygen => Glyoxylate + Hydrogen peroxide. Reaction R00475. No gene is listed for this step.
4. Hydrogen peroxide => Oxygen. 2 Hydrogen peroxide <=> Oxygen + 2 H2O (R00009, EC 1.11.1.6). Catalysed by catalase: GH723_03840.
5. From the product of step 3: Glyoxylate + L-Glutamate => 2-Oxoglutarate + Glycine. Glycine + 2-Oxoglutarate <=> Glyoxylate + L-Glutamate (R00372, EC 2.6.1.44). Catalysed by alanine-glyoxylate transaminase / serine-glyoxylate transaminase / serine-pyruvate transaminase: GH723_13145.
  Alternative to step 5: Glyoxylate => Glycine. L-Alanine + Glyoxylate <=> Pyruvate + Glycine (R00369, EC 2.6.1.44). Catalysed by alanine-glyoxylate transaminase / serine-glyoxylate transaminase / serine-pyruvate transaminase: GH723_13145.
6. Glycine => L-Serine. Reaction R00945 (GH723_05440), as in step 1 of module M00346.
7. L-Serine + Glyoxylate => Hydroxypyruvate + Glycine. Reaction R00588 (GH723_13145), as in step 2 of module M00346.
8. Hydroxypyruvate => D-Glycerate. Reaction R01388 or R01392. No gene is listed for this step.
9. D-Glycerate => 3-Phospho-D-glycerate. Reaction R01514. No gene is listed for this step.
10. From the product of step 7: Glycine => Ammonia. Reaction R01221 (gcvP, lpdA, gcvT, gcvH), as in step 4 of module M00621.

Further reactions:
  Acetyl-CoA => Malonyl-CoA. ATP + Acetyl-CoA + HCO3- <=> ADP + Orthophosphate + Malonyl-CoA (R00742, EC 6.4.1.2). Catalysed by acetyl-CoA carboxylase biotin carboxyl carrier protein: GH723_05065; acetyl-CoA/propionyl-CoA/long-chain acyl-CoA carboxylase, biotin carboxylase, biotin carboxyl carrier protein: GH723_12385.
  (3S)-Citramalyl-CoA <=> Acetyl-CoA + Pyruvate (R00237, EC 4.1.3.25). Catalysed by malyl-CoA/(S)-citramalyl-CoA lyase: GH723_12970.
  (S)-Malate <=> Pyruvate. (S)-Malate + NAD+ <=> Pyruvate + CO2 + NADH + H+ (R00214, EC 1.1.1.38). Catalysed by malate dehydrogenase (oxaloacetate-decarboxylating): GH723_17550.
  Acetate <=> Acetyl phosphate. ATP + Acetate <=> ADP + Acetyl phosphate (R00315, EC 2.7.2.1). Catalysed by acetate kinase: GH723_02750, GH723_14915.
  Acetate => Acetyl-CoA. ATP + Acetate + CoA <=> AMP + Diphosphate + Acetyl-CoA (R00235, EC 6.2.1.1). Catalysed by acetyl-CoA synthetase: acs (GH723_01155), acsA (GH723_16795).
  10-Formyltetrahydrofolate => 5,10-Methenyltetrahydrofolate. 5,10-Methenyltetrahydrofolate + H2O <=> 10-Formyltetrahydrofolate + H+ (R01655, EC 3.5.4.9). Catalysed by methylenetetrahydrofolate dehydrogenase (NADP+) / methenyltetrahydrofolate cyclohydrolase: GH723_01760.
  5,10-Methenyltetrahydrofolate => 5,10-Methylenetetrahydrofolate. 5,10-Methylenetetrahydrofolate + NADP+ <=> 5,10-Methenyltetrahydrofolate + NADPH (R01220, EC 1.5.1.5). Catalysed by methylenetetrahydrofolate dehydrogenase (NADP+) / methenyltetrahydrofolate cyclohydrolase: GH723_01760.
  5,10-Methylenetetrahydrofolate => 5-Methyltetrahydrofolate. 5-Methyltetrahydrofolate + NAD+ <=> 5,10-Methylenetetrahydrofolate + NADH + H+ (R07168, EC 1.5.1.54). Catalysed by methylenetetrahydrofolate reductase (NADH): metF (GH723_01775).
  D-Ribose 5-phosphate <=> 5-Phospho-alpha-D-ribose 1-diphosphate. ATP + D-Ribose 5-phosphate <=> AMP + 5-Phospho-alpha-D-ribose 1-diphosphate (R01049, EC 2.7.6.1). Catalysed by ribose-phosphate pyrophosphokinase: GH723_13370.
  (Z)-But-2-ene-1,2,3-tricarboxylate <=> (2S,3R)-3-Hydroxybutane-1,2,3-tricarboxylate. (2S,3R)-3-Hydroxybutane-1,2,3-tricarboxylate <=> (Z)-But-2-ene-1,2,3-tricarboxylate + H2O (R04425, EC 4.2.1.99). Catalysed by aconitate hydratase A / 2-methylisocitrate dehydratase: acnA, GH723_08280.
  Crotonoyl-CoA => Butanoyl-CoA. Butanoyl-CoA + NADP+ <=> Crotonoyl-CoA + NADPH + H+ (R09738, EC 1.3.1.86). Catalysed by crotonyl-CoA reductase: ccrA (GH723_16625).
  (S)-3-Hydroxybutanoyl-CoA <=> Acetoacetyl-CoA. (S)-3-Hydroxybutanoyl-CoA + NADP+ <=> Acetoacetyl-CoA + NADPH + H+ (R01976, EC 1.1.1.157). Catalysed by 3-hydroxybutyryl-CoA dehydrogenase: GH723_16465.
  2-Oxoglutarate => Succinyl-CoA. 2-Oxoglutarate + CoA + NAD+ <=> Succinyl-CoA + CO2 + NADH + H+ (R08549, EC 1.2.1.105). Catalysed by dihydrolipoyl dehydrogenase: lpdA; multifunctional 2-oxoglutarate metabolism enzyme: GH723_06580.
  alpha-D-Glucose 6-phosphate <=> beta-D-Fructose 6-phosphate (R02740, EC 5.3.1.9). Catalysed by glucose-6-phosphate isomerase: GH723_14375; glucose/mannose-6-phosphate isomerase: GH723_12220.
  L-Serine => Ammonia + Pyruvate. L-Serine <=> Pyruvate + Ammonia (R00220, EC 4.3.1.19). Catalysed by threonine dehydratase: ilvA (GH723_00195), GH723_08430.
  Formaldehyde => Formate. S-(Hydroxymethyl)glutathione + NAD+ <=> S-Formylglutathione + NADH + H+ (R06983, EC 1.1.1.284). Catalysed by S-(hydroxymethyl)glutathione dehydrogenase / alcohol dehydrogenase: GH723_05045, GH723_09770.

Modules complete in this genome:
  Serine biosynthesis, glycerate-3P => serine (M00020)
  Citrate cycle, first carbon oxidation, oxaloacetate => 2-oxoglutarate (M00010)
  Citrate cycle, second carbon oxidation, 2-oxoglutarate => oxaloacetate (M00011)
  Glycolysis, core module involving three-carbon compounds (M00002)
  Pentose phosphate pathway (Pentose phosphate cycle) (M00004)
  PRPP biosynthesis, ribose-5P => PRPP (M00005)
  Pentose phosphate pathway, oxidative phase, glucose-6P => ribulose-5P (M00006)
  Glycolysis (Embden-Meyerhof pathway), glucose => pyruvate (M00001)
  Pentose phosphate pathway, non-oxidative phase, fructose-6P => ribose-5P (M00007)
  Citrate cycle (TCA cycle, Krebs cycle) (M00009)
  Glycine cleavage system (M00621)
  CAM (Crassulacean acid metabolism), dark (M00168)
  Pyruvate oxidation, pyruvate => acetyl-CoA (M00307)
